# Biosynthesis of secondary metabolites - Diaphorobacter sp. HDW4A (part 3 of 3)
KEGG pathway dih01110
Organism: Diaphorobacter sp. HDW4A (Prokaryotes > Bacteria > Betaproteobacteria > Diaphorobacter)
Projected from a reference pathway through KEGG orthologs, so not all of it need apply to this organism.

Further reactions
L-Proline <=> (S)-1-Pyrroline-5-carboxylate. L-Proline + Quinone <=> (S)-1-Pyrroline-5-carboxylate + Hydroquinone (R01253, EC 1.5.5.2). Catalysed by RHH-type transcriptional regulator, proline utilization regulon repressor / proline dehydrogenase / delta 1-pyrroline-5-carboxylate dehydrogenase: putA (G7047_05075).
ATP + Glycerol <=> ADP + sn-Glycerol 3-phosphate (R00847, EC 2.7.1.30). Catalysed by glycerol kinase: glpK (G7047_20585).
Links D-Glyceraldehyde and D-Glycerate. D-Glyceraldehyde + NAD+ + H2O <=> D-Glycerate + NADH + H+ (R01752, EC 1.2.1.3). Catalysed by aldehyde dehydrogenase (NAD+): G7047_10245, G7047_13095, G7047_23055.
CDP-diacylglycerol <=> Phosphatidylserine. CDP-diacylglycerol + L-Serine <=> CMP + Phosphatidylserine (R01800, EC 2.7.8.8). Catalysed by CDP-diacylglycerol---serine O-phosphatidyltransferase: pssA (G7047_23870).
Phosphatidylserine <=> Phosphatidylethanolamine. Phosphatidylserine <=> Phosphatidylethanolamine + CO2 (R02055, EC 4.1.1.65). Catalysed by phosphatidylserine decarboxylase: psd (G7047_05850).
Phosphatidate <=> CDP-diacylglycerol. CTP + Phosphatidate <=> Diphosphate + CDP-diacylglycerol (R01799, EC 2.7.7.41). Catalysed by phosphatidate cytidylyltransferase: G7047_12720, G7047_20705.
Phosphatidate <=> 1-Acyl-sn-glycerol 3-phosphate. Phosphatidate + CoA <=> 1-Acyl-sn-glycerol 3-phosphate + Acyl-CoA (R02241, EC 2.3.1.51). Catalysed by 1-acyl-sn-glycerol-3-phosphate acyltransferase: G7047_19605, G7047_28440.
1,2-Diacyl-sn-glycerol <=> Phosphatidate. ATP + 1,2-Diacyl-sn-glycerol <=> ADP + Phosphatidate (R02240, EC 2.7.1.107). Catalysed by diacylglycerol kinase (ATP): G7047_07535, G7047_25375.
Phosphatidylcholine <=> (9Z,12Z,15Z)-Octadecatrienoic acid. Phosphatidylcholine + H2O <=> 1-Acyl-sn-glycero-3-phosphocholine + (9Z,12Z,15Z)-Octadecatrienoic acid (R07859, EC 3.1.1.4). Catalysed by phospholipase A1/A2: G7047_27145.
Phosphatidylcholine <=> (9Z,12Z,15Z)-Octadecatrienoic acid. Phosphatidylcholine + H2O <=> 2-Acyl-sn-glycero-3-phosphocholine + (9Z,12Z,15Z)-Octadecatrienoic acid (R07860, EC 3.1.1.32). Catalysed by phospholipase A1/A2: G7047_27145.
ADP <=> ATP. ATP + NDP <=> ADP + Nucleoside triphosphate (R00331, EC 2.7.4.6). Catalysed by nucleoside-diphosphate kinase: ndk (G7047_02120).
L-Glutamate 5-semialdehyde <=> L-Glutamyl 5-phosphate. L-Glutamate 5-semialdehyde + Orthophosphate + NADP+ <=> L-Glutamyl 5-phosphate + NADPH + H+ (R03313, EC 1.2.1.41). Catalysed by glutamate-5-semialdehyde dehydrogenase: G7047_26840.
N-Acetyl-L-glutamate 5-semialdehyde <=> N-Acetyl-L-glutamate 5-phosphate. N-Acetyl-L-glutamate 5-semialdehyde + Orthophosphate + NADP+ <=> N-Acetyl-L-glutamate 5-phosphate + NADPH + H+ (R03443, EC 1.2.1.38). Catalysed by N-acetyl-gamma-glutamyl-phosphate reductase: argC (G7047_25870).
S-Adenosylmethioninamine + Putrescine <=> Spermidine. S-Adenosylmethioninamine + Putrescine <=> 5'-Methylthioadenosine + Spermidine (R01920, EC 2.5.1.16). Catalysed by spermidine synthase: G7047_24565.
L-Ornithine <=> L-Proline. L-Ornithine <=> L-Proline + Ammonia (R00671, EC 4.3.1.12). Catalysed by ornithine cyclodeaminase: G7047_12575.
sn-Glycerol 3-phosphate <=> Glycerone phosphate. sn-Glycerol 3-phosphate + NAD+ <=> Glycerone phosphate + NADH + H+ (R00842, EC 1.1.1.94). Catalysed by glycerol-3-phosphate dehydrogenase (NAD(P)+): G7047_28985.
sn-Glycerol 3-phosphate <=> Glycerone phosphate. sn-Glycerol 3-phosphate + NADP+ <=> Glycerone phosphate + NADPH + H+ (R00844, EC 1.1.1.94). Catalysed by glycerol-3-phosphate dehydrogenase (NAD(P)+): G7047_28985.
sn-Glycerol 3-phosphate <=> Glycerone phosphate. sn-Glycerol 3-phosphate + FAD <=> Glycerone phosphate + FADH2 (R00848, EC 1.1.5.3). Catalysed by glycerol-3-phosphate dehydrogenase: G7047_20545, G7047_28770.
sn-Glycerol 3-phosphate <=> 1-Acyl-sn-glycerol 3-phosphate. Acyl phosphate + sn-Glycerol 3-phosphate <=> 1-Acyl-sn-glycerol 3-phosphate + Orthophosphate (R12241, EC 2.3.1.275). Catalysed by acyl phosphate:glycerol-3-phosphate acyltransferase: plsY (G7047_14125).
D-Ribulose 5-phosphate <=> D-Xylulose 5-phosphate (R01529, EC 5.1.3.1). Catalysed by ribulose-phosphate 3-epimerase: rpe (G7047_20795).
2-Polyprenyl-6-methoxy-1,4-benzoquinone <=> 2-Polyprenyl-3-methyl-6-methoxy-1,4-benzoquinone. 2-Polyprenyl-6-methoxy-1,4-benzoquinone + S-Adenosyl-L-methionine <=> 2-Polyprenyl-3-methyl-6-methoxy-1,4-benzoquinone + S-Adenosyl-L-homocysteine (R08774). Catalysed by demethylmenaquinone methyltransferase / 2-methoxy-6-polyprenyl-1,4-benzoquinol methylase: ubiE.
2-Polyprenyl-3-methyl-6-methoxy-1,4-benzoquinone <=> 2-Polyprenyl-3-methyl-5-hydroxy-6-methoxy-1,4-benzoquinone. 2-Polyprenyl-3-methyl-6-methoxy-1,4-benzoquinone + Reduced acceptor + Oxygen <=> 2-Polyprenyl-3-methyl-5-hydroxy-6-methoxy-1,4-benzoquinone + Acceptor + H2O (R08775, EC 1.14.13.-). Catalysed by 3-demethoxyubiquinol 3-hydroxylase: coq7.
D-Fructose 6-phosphate <=> D-Fructose 1,6-bisphosphate. ATP + D-Fructose 6-phosphate <=> ADP + D-Fructose 1,6-bisphosphate (R00756, EC 2.7.1.11). Catalysed by ATP-dependent phosphofructokinase / diphosphate-dependent phosphofructokinase: G7047_01255.
D-Fructose 1,6-bisphosphate <=> Glycerone phosphate + D-Glyceraldehyde 3-phosphate (R01068, EC 4.1.2.13). Catalysed by fructose-bisphosphate aldolase, class II: G7047_26605.
D-Glyceraldehyde 3-phosphate <=> Glycerone phosphate (R01015, EC 5.3.1.1). Catalysed by triosephosphate isomerase (TIM): G7047_16470.
D-Glyceraldehyde 3-phosphate <=> 3-Phospho-D-glyceroyl phosphate. D-Glyceraldehyde 3-phosphate + Orthophosphate + NAD+ <=> 3-Phospho-D-glyceroyl phosphate + NADH + H+ (R01061, EC 1.2.1.12). Catalysed by glyceraldehyde 3-phosphate dehydrogenase (phosphorylating): gap (G7047_26485).
D-Glyceraldehyde 3-phosphate + D-Fructose 6-phosphate <=> D-Erythrose 4-phosphate + D-Xylulose 5-phosphate. D-Fructose 6-phosphate + D-Glyceraldehyde 3-phosphate <=> D-Erythrose 4-phosphate + D-Xylulose 5-phosphate (R01067, EC 2.2.1.1). Catalysed by transketolase: tkt (G7047_26490).
D-Glyceraldehyde 3-phosphate + Sedoheptulose 7-phosphate <=> D-Xylulose 5-phosphate + D-Ribose 5-phosphate. Sedoheptulose 7-phosphate + D-Glyceraldehyde 3-phosphate <=> D-Ribose 5-phosphate + D-Xylulose 5-phosphate (R01641, EC 2.2.1.1). Catalysed by transketolase: tkt.
D-Ribose 5-phosphate <=> 5-Phospho-alpha-D-ribose 1-diphosphate. ATP + D-Ribose 5-phosphate <=> AMP + 5-Phospho-alpha-D-ribose 1-diphosphate (R01049, EC 2.7.6.1). Catalysed by ribose-phosphate pyrophosphokinase: G7047_16805.
D-Ribose 5-phosphate <=> D-Ribulose 5-phosphate (R01056, EC 5.3.1.6). Catalysed by ribose 5-phosphate isomerase A: rpiA (G7047_10445).
D-Glyceraldehyde 3-phosphate + Sedoheptulose 7-phosphate <=> D-Erythrose 4-phosphate + D-Fructose 6-phosphate. Sedoheptulose 7-phosphate + D-Glyceraldehyde 3-phosphate <=> D-Erythrose 4-phosphate + D-Fructose 6-phosphate (R08575, EC 2.2.1.2). Catalysed by transaldolase: tal (G7047_18365).
D-Fructose 6-phosphate <=> D-Fructose 1,6-bisphosphate. D-Fructose 1,6-bisphosphate + H2O <=> D-Fructose 6-phosphate + Orthophosphate (R00762, EC 3.1.3.11). Catalysed by fructose-1,6-bisphosphatase I: G7047_14175.
D-Fructose 6-phosphate <=> D-Fructose 1,6-bisphosphate. Diphosphate + D-Fructose 6-phosphate <=> Orthophosphate + D-Fructose 1,6-bisphosphate (R00764, EC 2.7.1.90). Catalysed by ATP-dependent phosphofructokinase / diphosphate-dependent phosphofructokinase: G7047_01255.
L-2-Aminoadipate <=> 2-Oxoadipate. L-2-Aminoadipate + 2-Oxoglutarate <=> 2-Oxoadipate + L-Glutamate (R01939, EC 2.6.1.39). Catalysed by 2-aminoadipate transaminase: G7047_03600, G7047_27320.
2-Oxoadipate <=> Glutaryl-CoA. 2-Oxoadipate + CoA + NAD+ <=> Glutaryl-CoA + CO2 + NADH + H+ (R01933, EC 1.2.1.-). Catalysed by dihydrolipoyl dehydrogenase: lpdA, G7047_12105; 2-oxoglutarate dehydrogenase E2 component (dihydrolipoamide succinyltransferase): odhB.
Glutaryl-CoA <=> Crotonoyl-CoA. Glutaryl-CoA + Electron-transferring flavoprotein <=> Crotonoyl-CoA + Reduced electron-transferring flavoprotein + CO2 (R02488, EC 1.3.8.6). Catalysed by glutaryl-CoA dehydrogenase: G7047_07695, G7047_15465.
Indole <=> L-Tryptophan. L-Serine + Indole <=> L-Tryptophan + H2O (R00674, EC 4.2.1.20). Catalysed by tryptophan synthase alpha chain: G7047_01335; tryptophan synthase beta chain: trpB.
S-Adenosyl-L-methionine <=> S-Adenosylmethioninamine. S-Adenosyl-L-methionine + H+ <=> S-Adenosylmethioninamine + CO2 (R00178, EC 4.1.1.50). Catalysed by S-adenosylmethionine decarboxylase: speD (G7047_17470).
L-Arginine <=> Urea + L-Ornithine. L-Arginine + H2O <=> L-Ornithine + Urea (R00551, EC 3.5.3.1). Catalysed by arginase: rocF (G7047_21695).
L-Arginine <=> Agmatine. L-Arginine <=> Agmatine + CO2 (R00566, EC 4.1.1.19). Catalysed by arginine decarboxylase: G7047_11770.
Propanoyl-CoA <=> (S)-Methylmalonyl-CoA. ATP + Propanoyl-CoA + HCO3- <=> ADP + Orthophosphate + (S)-Methylmalonyl-CoA (R01859, EC 6.4.1.3). Catalysed by propionyl-CoA carboxylase alpha subunit: G7047_08215; propionyl-CoA carboxylase beta subunit: G7047_08210; acetyl-CoA/propionyl-CoA/long-chain acyl-CoA carboxylase, biotin carboxylase, biotin carboxyl carrier protein: G7047_19920.
Prephenate <=> 3-(4-Hydroxyphenyl)pyruvate. Prephenate + NAD+ <=> 3-(4-Hydroxyphenyl)pyruvate + CO2 + NADH + H+ (R01728, EC 1.3.1.12). Catalysed by prephenate dehydrogenase: G7047_13880.
Isocitrate <=> Oxalosuccinate. Isocitrate + NADP+ <=> Oxalosuccinate + NADPH + H+ (R01899, EC 1.1.1.42). Catalysed by isocitrate dehydrogenase: icd (G7047_12410), G7047_12440.
Oxalosuccinate <=> 2-Oxoglutarate. Oxalosuccinate <=> 2-Oxoglutarate + CO2 (R00268, EC 1.1.1.42). Catalysed by isocitrate dehydrogenase: icd, G7047_12440.
(S)-Malate <=> Fumarate. (S)-Malate <=> Fumarate + H2O (R01082, EC 4.2.1.2). Catalysed by fumarate hydratase, class I: G7047_03190; fumarate hydratase, class II: fumC (G7047_03200).
alpha-D-Glucose 6-phosphate <=> beta-D-Glucose 6-phosphate (R02739, EC 5.1.3.15, 5.3.1.9). Catalysed by glucose-6-phosphate 1-epimerase: G7047_17365; glucose-6-phosphate isomerase: pgi (G7047_18360).
beta-D-Glucose 6-phosphate <=> D-Glucono-1,5-lactone 6-phosphate. beta-D-Glucose 6-phosphate + NADP+ <=> D-Glucono-1,5-lactone 6-phosphate + NADPH + H+ (R02736, EC 1.1.1.363, 1.1.1.49). Catalysed by glucose-6-phosphate 1-dehydrogenase: zwf (G7047_18370).
D-Glucono-1,5-lactone 6-phosphate <=> 6-Phospho-D-gluconate. D-Glucono-1,5-lactone 6-phosphate + H2O <=> 6-Phospho-D-gluconate (R02035, EC 3.1.1.31). Catalysed by 6-phosphogluconolactonase: G7047_04680.
beta-D-Glucose 6-phosphate <=> D-Glucono-1,5-lactone 6-phosphate. beta-D-Glucose 6-phosphate + NAD+ <=> D-Glucono-1,5-lactone 6-phosphate + NADH + H+ (R10907, EC 1.1.1.363). Catalysed by glucose-6-phosphate 1-dehydrogenase: zwf.
alpha-D-Glucose 6-phosphate <=> beta-D-Fructose 6-phosphate (R02740, EC 5.3.1.9). Catalysed by glucose-6-phosphate isomerase: pgi.
alpha-D-Glucose 6-phosphate <=> D-Fructose 6-phosphate (R13199, EC 5.3.1.9). Catalysed by glucose-6-phosphate isomerase: pgi.
D-Glucose 6-phosphate <=> D-Glucose. ATP + D-Glucose <=> ADP + D-Glucose 6-phosphate (R00299, EC 2.7.1.2). Catalysed by glucokinase: G7047_19750.
D-Glucono-1,5-lactone <=> D-Gluconic acid. D-Glucono-1,5-lactone + H2O <=> D-Gluconic acid (R01519, EC 3.1.1.17). Catalysed by gluconolactonase: G7047_08645, G7047_08680, G7047_26205.
D-Gluconic acid <=> 6-Phospho-D-gluconate. ATP + D-Gluconic acid <=> ADP + 6-Phospho-D-gluconate (R01737, EC 2.7.1.12). Catalysed by gluconokinase: G7047_10525.
D-Glucose 6-phosphate <=> D-Fructose 6-phosphate (R00771, EC 5.3.1.9). Catalysed by glucose-6-phosphate isomerase: pgi.
1D-myo-Inositol 3-phosphate <=> myo-Inositol. 1D-myo-Inositol 3-phosphate + H2O <=> myo-Inositol + Orthophosphate (R01187, EC 3.1.3.25). Catalysed by myo-inositol-1(or 4)-monophosphatase: G7047_14980.
L-Homoserine <=> O-Succinyl-L-homoserine. Succinyl-CoA + L-Homoserine <=> CoA + O-Succinyl-L-homoserine (R01777, EC 2.3.1.46). Catalysed by homoserine O-acetyltransferase/O-succinyltransferase: G7047_22515.
Succinate <=> Succinyl-CoA. ATP + Succinate + CoA <=> ADP + Orthophosphate + Succinyl-CoA (R00405, EC 6.2.1.5). Catalysed by succinyl-CoA synthetase alpha subunit: sucD (G7047_25880); succinyl-CoA synthetase beta subunit: sucC (G7047_25875).
Succinate <=> Fumarate. Quinone + Succinate <=> Hydroquinone + Fumarate (R02164, EC 1.3.5.1). Catalysed by succinate dehydrogenase flavoprotein subunit: G7047_03985; succinate dehydrogenase iron-sulfur subunit: G7047_03980; succinate dehydrogenase cytochrome b subunit: sdhC (G7047_03995); succinate dehydrogenase membrane anchor subunit: sdhD (G7047_03990); succinate dehydrogenase flavoprotein subunit: G7047_15670; succinate dehydrogenase iron-sulfur subunit: G7047_15685; succinate dehydrogenase subunit C: G7047_15680; succinate dehydrogenase subunit D: G7047_15675.
Succinate <=> Succinyl-CoA. Succinyl-CoA + Acetate <=> Acetyl-CoA + Succinate (R10343, EC 2.8.3.18). Catalysed by succinyl-CoA:acetate CoA-transferase: G7047_23780.
L-Threonine <=> 2-Oxobutanoate. L-Threonine <=> 2-Oxobutanoate + Ammonia (R00996, EC 4.3.1.19). Catalysed by threonine dehydratase: G7047_06970, ilvA, G7047_23985, G7047_27300.
Penicillin <=> 6-Aminopenicillanate. Penicillin + H2O <=> Carboxylate + 6-Aminopenicillanate (R02170, EC 3.5.1.11). Catalysed by penicillin G amidase: G7047_24595.
Penicillin <=> Penicilloic acid. Penicillin + H2O <=> Penicilloic acid (R06363, EC 3.5.2.6). Catalysed by beta-lactamase class A: bla (G7047_00305), bla (G7047_11300).
Fe-coproporphyrin III <=> Coproporphyrin III. Fe-coproporphyrin III + 2 H+ <=> Coproporphyrin III + Fe2+ (R11329, EC 4.99.1.9). Catalysed by protoporphyrin/coproporphyrin ferrochelatase: G7047_06325.
Aminofructose 6-phosphate <=> Iminoerythrose 4-phosphate. Aminofructose 6-phosphate + D-Ribose 5-phosphate <=> Iminoerythrose 4-phosphate + Sedoheptulose 7-phosphate (R06590, EC 2.2.1.1). Catalysed by transketolase: tkt.
AMP <=> ADP. ATP + AMP <=> 2 ADP (R00127, EC 2.7.4.3). Catalysed by adenylate kinase: adk (G7047_12490).
IMP <=> 1-(5'-Phosphoribosyl)-5-formamido-4-imidazolecarboxamide. IMP + H2O <=> 1-(5'-Phosphoribosyl)-5-formamido-4-imidazolecarboxamide (R01127, EC 3.5.4.10). Catalysed by phosphoribosylaminoimidazolecarboxamide formyltransferase / IMP cyclohydrolase: purH (G7047_28340).
IMP <=> Xanthosine 5'-phosphate. IMP + NAD+ + H2O <=> Xanthosine 5'-phosphate + NADH + H+ (R01130, EC 1.1.1.205). Catalysed by IMP dehydrogenase: guaB (G7047_04875).
Xanthosine 5'-phosphate <=> Xanthosine. Xanthosine 5'-phosphate + H2O <=> Xanthosine + Orthophosphate (R02719, EC 3.1.3.5). Catalysed by 5'-nucleotidase: G7047_18510; 5'/3'-nucleotidase: surE (G7047_02090); 5'-nucleotidase / UDP-sugar diphosphatase: G7047_18380.
Xanthosine <=> Xanthine. Xanthosine + Orthophosphate <=> Xanthine + alpha-D-Ribose 1-phosphate (R02297, EC 2.4.2.1). Catalysed by purine/pyrimidine-nucleoside phosphorylase: G7047_14085.
L-Asparagine <=> L-Aspartate. L-Asparagine + H2O <=> L-Aspartate + Ammonia (R00485, EC 3.5.1.1, 3.5.1.38). Catalysed by L-asparaginase: G7047_00335, G7047_12495; glutamin-(asparagin-)ase: G7047_27185.
Sulfate <=> Adenylyl sulfate. ATP + Sulfate <=> Diphosphate + Adenylyl sulfate (R00529, EC 2.7.7.4). Catalysed by bifunctional enzyme CysN/CysC: cysN (G7047_27990); sulfate adenylyltransferase subunit 1: G7047_11540; sulfate adenylyltransferase subunit 2: cysD (G7047_11535), cysD (G7047_27985).
N-Acetylornithine <=> L-Ornithine. N-Acetylornithine + H2O <=> Acetate + L-Ornithine (R00669, EC 3.5.1.16). Catalysed by acetylornithine deacetylase: argE (G7047_03820), G7047_05980, argE (G7047_27705).
Ethanol <=> Acetaldehyde. Ethanol + NAD+ <=> Acetaldehyde + NADH + H+ (R00754, EC 1.1.1.1). Catalysed by S-(hydroxymethyl)glutathione dehydrogenase / alcohol dehydrogenase: G7047_03955, G7047_29490; alcohol dehydrogenase, propanol-preferring: adhP (G7047_04505).
5-Phosphoribosylamine <=> 5-Phospho-alpha-D-ribose 1-diphosphate. 5-Phosphoribosylamine + Diphosphate + L-Glutamate <=> L-Glutamine + 5-Phospho-alpha-D-ribose 1-diphosphate + H2O (R01072, EC 2.4.2.14). Catalysed by amidophosphoribosyltransferase: purF (G7047_14055).
L-Leucine <=> 4-Methyl-2-oxopentanoate. L-Leucine + 2-Oxoglutarate <=> 4-Methyl-2-oxopentanoate + L-Glutamate (R01090, EC 2.6.1.42). Catalysed by branched-chain amino acid aminotransferase: G7047_25060.
Butanoyl-CoA <=> Crotonoyl-CoA. Butanoyl-CoA + FAD <=> FADH2 + Crotonoyl-CoA (R01175, EC 1.3.8.1, 1.3.8.7). Catalysed by butyryl-CoA dehydrogenase: G7047_04715, G7047_27435; acyl-CoA dehydrogenase: G7047_06180, G7047_06780, G7047_08590, G7047_09805, G7047_09870, G7047_10200, G7047_11115, G7047_11620, G7047_13165, G7047_14525, G7047_17890, G7047_19960, G7047_21110, G7047_21815, G7047_23805, G7047_23860, G7047_24170, G7047_27125.
beta-D-Glucose <=> beta-D-Glucose 6-phosphate. ATP + beta-D-Glucose <=> ADP + beta-D-Glucose 6-phosphate (R01600, EC 2.7.1.2). Catalysed by glucokinase: G7047_19750.
Apo-[acyl-carrier protein] <=> Acyl-carrier protein. CoA + Apo-[acyl-carrier protein] <=> Adenosine 3',5'-bisphosphate + Acyl-carrier protein (R01625, EC 2.7.8.7). Catalysed by holo-[acyl-carrier protein] synthase: G7047_01235.
alpha-D-Glucose <=> alpha-D-Glucose 6-phosphate. ATP + alpha-D-Glucose <=> ADP + alpha-D-Glucose 6-phosphate (R01786, EC 2.7.1.2). Catalysed by glucokinase: G7047_19750.
N-Acetylornithine <=> N-Acetyl-L-glutamate 5-semialdehyde. N-Acetylornithine + 2-Oxoglutarate <=> N-Acetyl-L-glutamate 5-semialdehyde + L-Glutamate (R02283, EC 2.6.1.11). Catalysed by acetylornithine/N-succinyldiaminopimelate aminotransferase: G7047_15605.
(S)-3-Hydroxybutanoyl-CoA <=> Crotonoyl-CoA. (S)-3-Hydroxybutanoyl-CoA <=> Crotonoyl-CoA + H2O (R03026, EC 4.2.1.150, 4.2.1.17). Catalysed by enoyl-CoA hydratase: G7047_08445, G7047_28230; short-chain-enoyl-CoA hydratase: G7047_07910, G7047_08240, G7047_08365, G7047_08720, G7047_11135.
(S)-2-Methylbutanoyl-CoA <=> 2-Methylbut-2-enoyl-CoA. (S)-2-Methylbutanoyl-CoA + Acceptor <=> 2-Methylbut-2-enoyl-CoA + Reduced acceptor (R03172, EC 1.3.8.1, 1.3.8.7). Catalysed by butyryl-CoA dehydrogenase: G7047_04715, G7047_27435; acyl-CoA dehydrogenase: G7047_06180, G7047_06780, G7047_08590, G7047_09805, G7047_09870, G7047_10200, G7047_11115, G7047_11620, G7047_13165, G7047_14525, G7047_17890, G7047_19960, G7047_21110, G7047_21815, G7047_23805, G7047_23860, G7047_24170, G7047_27125.
(S,S)-Butane-2,3-diol <=> (S)-Acetoin. (S,S)-Butane-2,3-diol + NAD+ <=> (S)-Acetoin + NADH + H+ (R03707, EC 1.1.1.76). Catalysed by meso-butanediol dehydrogenase / (S,S)-butanediol dehydrogenase / diacetyl reductase: G7047_10930, G7047_10935.
5-Phosphoribosylamine <=> 5'-Phosphoribosylglycinamide. ATP + 5-Phosphoribosylamine + Glycine <=> ADP + Orthophosphate + 5'-Phosphoribosylglycinamide (R04144, EC 6.3.4.13). Catalysed by phosphoribosylamine---glycine ligase: purD (G7047_07770).
5'-Phosphoribosylglycinamide <=> 5'-Phosphoribosyl-N-formylglycinamide. 10-Formyltetrahydrofolate + 5'-Phosphoribosylglycinamide <=> Tetrahydrofolate + 5'-Phosphoribosyl-N-formylglycinamide (R04325, EC 2.1.2.2). Catalysed by phosphoribosylglycinamide formyltransferase 1: G7047_17690.
5'-Phosphoribosyl-N-formylglycinamide <=> 2-(Formamido)-N1-(5'-phosphoribosyl)acetamidine. ATP + 5'-Phosphoribosyl-N-formylglycinamide + L-Glutamine + H2O <=> ADP + Orthophosphate + 2-(Formamido)-N1-(5'-phosphoribosyl)acetamidine + L-Glutamate (R04463, EC 6.3.5.3). Catalysed by phosphoribosylformylglycinamidine synthase: purL (G7047_12370).
2-(Formamido)-N1-(5'-phosphoribosyl)acetamidine <=> Aminoimidazole ribotide. ATP + 2-(Formamido)-N1-(5'-phosphoribosyl)acetamidine <=> ADP + Orthophosphate + Aminoimidazole ribotide (R04208, EC 6.3.3.1). Catalysed by phosphoribosylformylglycinamidine cyclo-ligase: G7047_15550.
Aminoimidazole ribotide <=> 5-Carboxyamino-1-(5-phospho-D-ribosyl)imidazole. ATP + Aminoimidazole ribotide + HCO3- <=> ADP + Orthophosphate + 5-Carboxyamino-1-(5-phospho-D-ribosyl)imidazole (R07404, EC 6.3.4.18). Catalysed by 5-(carboxyamino)imidazole ribonucleotide synthase: G7047_26685.
5-Carboxyamino-1-(5-phospho-D-ribosyl)imidazole <=> 1-(5-Phospho-D-ribosyl)-5-amino-4-imidazolecarboxylate (R07405, EC 5.4.99.18). Catalysed by 5-(carboxyamino)imidazole ribonucleotide mutase: purE (G7047_26690).
1-(5-Phospho-D-ribosyl)-5-amino-4-imidazolecarboxylate <=> 1-(5'-Phosphoribosyl)-5-amino-4-(N-succinocarboxamide)-imidazole. ATP + 1-(5-Phospho-D-ribosyl)-5-amino-4-imidazolecarboxylate + L-Aspartate <=> ADP + Orthophosphate + 1-(5'-Phosphoribosyl)-5-amino-4-(N-succinocarboxamide)-imidazole (R04591, EC 6.3.2.6). Catalysed by phosphoribosylaminoimidazole-succinocarboxamide synthase: G7047_26705.
1-(5'-Phosphoribosyl)-5-amino-4-(N-succinocarboxamide)-imidazole <=> 1-(5'-Phosphoribosyl)-5-amino-4-imidazolecarboxamide. 1-(5'-Phosphoribosyl)-5-amino-4-(N-succinocarboxamide)-imidazole <=> Fumarate + 1-(5'-Phosphoribosyl)-5-amino-4-imidazolecarboxamide (R04559, EC 4.3.2.2). Catalysed by adenylosuccinate lyase: purB (G7047_25960).
1-(5'-Phosphoribosyl)-5-amino-4-imidazolecarboxamide <=> 1-(5'-Phosphoribosyl)-5-formamido-4-imidazolecarboxamide. 10-Formyltetrahydrofolate + 1-(5'-Phosphoribosyl)-5-amino-4-imidazolecarboxamide <=> Tetrahydrofolate + 1-(5'-Phosphoribosyl)-5-formamido-4-imidazolecarboxamide (R04560, EC 2.1.2.3). Catalysed by phosphoribosylaminoimidazolecarboxamide formyltransferase / IMP cyclohydrolase: purH.
(2S,3S)-3-Hydroxy-2-methylbutanoyl-CoA <=> 2-Methylbut-2-enoyl-CoA. (2S,3S)-3-Hydroxy-2-methylbutanoyl-CoA <=> 2-Methylbut-2-enoyl-CoA + H2O (R04204, EC 4.2.1.17). Catalysed by enoyl-CoA hydratase: G7047_08445, G7047_28230.
2-Octaprenyl-6-methoxy-1,4-benzoquinone <=> 2-Octaprenyl-3-methyl-6-methoxy-1,4-benzoquinone. 2-Octaprenyl-6-methoxy-1,4-benzoquinone + S-Adenosyl-L-methionine <=> 2-Octaprenyl-3-methyl-6-methoxy-1,4-benzoquinone + S-Adenosyl-L-homocysteine (R04990). Catalysed by demethylmenaquinone methyltransferase / 2-methoxy-6-polyprenyl-1,4-benzoquinol methylase: ubiE.
2-Octaprenyl-3-methyl-5-hydroxy-6-methoxy-1,4-benzoquinone <=> Ubiquinone-8. 2-Octaprenyl-3-methyl-5-hydroxy-6-methoxy-1,4-benzoquinone + S-Adenosyl-L-methionine <=> Ubiquinone-8 + S-Adenosyl-L-homocysteine (R05614, EC 2.1.1.64). Catalysed by 2-polyprenyl-6-hydroxyphenyl methylase / 3-demethylubiquinone-9 3-methyltransferase: ubiG.
Ethanol <=> Acetaldehyde. Ethanol + Ubiquinone <=> Acetaldehyde + Ubiquinol (R09479, EC 1.1.5.5). Catalysed by alcohol dehydrogenase (quinone), cytochrome c subunit: G7047_10335.
meso-2,3-Butanediol <=> (R)-Acetoin. meso-2,3-Butanediol + NAD+ <=> (R)-Acetoin + NADH + H+ (R10505, EC 1.1.1.-). Catalysed by meso-butanediol dehydrogenase / (S,S)-butanediol dehydrogenase / diacetyl reductase: G7047_10930, G7047_10935.
Very-long-chain acyl-CoA <=> Very-long-chain alpha-carboxyacyl-CoA. ATP + Very-long-chain acyl-CoA + HCO3- <=> ADP + Orthophosphate + Very-long-chain alpha-carboxyacyl-CoA (R13256, EC 6.4.1.-). Catalysed by acetyl-CoA/propionyl-CoA/long-chain acyl-CoA carboxylase, biotin carboxylase, biotin carboxyl carrier protein: G7047_19920.
Dihydro-heme d1 <=> Heme d1. Dihydro-heme d1 + Acceptor <=> Heme d1 + Reduced acceptor (R12698). Catalysed by dihydro-heme d1 dehydrogenase: G7047_07830.
UDP-glucose <=> D-Glucose 1-phosphate. UTP + D-Glucose 1-phosphate <=> Diphosphate + UDP-glucose (R00289, EC 2.7.7.9). Catalysed by UTP--glucose-1-phosphate uridylyltransferase: galU (G7047_15365).
UDP-glucose <=> alpha,alpha'-Trehalose 6-phosphate. UDP-glucose + alpha-D-Glucose 6-phosphate <=> UDP + alpha,alpha'-Trehalose 6-phosphate (R02737, EC 2.4.1.15). Catalysed by trehalose 6-phosphate synthase: otsA (G7047_19745).
alpha,alpha'-Trehalose 6-phosphate <=> alpha,alpha-Trehalose. alpha,alpha'-Trehalose 6-phosphate + H2O <=> alpha,alpha-Trehalose + Orthophosphate (R02778, EC 3.1.3.12). Catalysed by trehalose 6-phosphate phosphatase: otsB (G7047_19735).
Prephytoene diphosphate <=> all-trans-Phytoene + Diphosphate (R07270, EC 2.5.1.32). Catalysed by 15-cis-phytoene synthase: hpnD.
Enzyme N6-(dihydrolipoyl)lysine + NAD+ <=> Enzyme N6-(lipoyl)lysine + NADH + H+ (R07618, EC 1.8.1.4). Catalysed by dihydrolipoyl dehydrogenase: lpdA, G7047_12105.

Other genes on the map
plsX (G7047_01145): phosphate acyltransferase PlsX [K03621; EC 2.3.1.274]
G7047_02580: lysine N(6)-hydroxylase/L-ornithine N(5)-oxygenase family protein [K10531; EC 1.14.13.195, 1.14.13.196]
G7047_01420: sterol-binding protein [K24843]

Modules complete in this genome
Valine/isoleucine biosynthesis, pyruvate => valine / 2-oxobutanoate => isoleucine (M00019)
Cysteine biosynthesis, serine => cysteine (M00021)
Shikimate pathway, phosphoenolpyruvate + erythrose-4P => chorismate (M00022)
Tryptophan biosynthesis, chorismate => tryptophan (M00023)
Phenylalanine biosynthesis, chorismate => phenylpyruvate => phenylalanine (M00024)
Riboflavin biosynthesis, plants and bacteria, GTP => riboflavin/FMN/FAD (M00125)
Histidine biosynthesis, PRPP => histidine (M00026)
Glyoxylate cycle (M00012)
Pantothenate biosynthesis, valine/L-aspartate => pantothenate (M00119)
Threonine biosynthesis, aspartate => homoserine => threonine (M00018)
Heme biosynthesis, plants and bacteria, glutamate => heme (M00121)
Leucine biosynthesis, 2-oxoisovalerate => 2-oxoisocaproate (M00432)
dTDP-L-Rha biosynthesis, Glc-1P => dTDP-L-Rha (M00793)
